One subsystem of BOFsensitivity_Yl (jdtibochab/sensitivityAnalysis), a genome-scale metabolic model of Yarrowia lipolytica CLIB122: 13 reactions and 9 genes.

1. 4-amino-4-deoxychorismate synthase
   Chorismate + L-Glutamine -> L-Glutamate + 4-amino-4-deoxychorismate  (cytosol)
   Genes: YALI0A05379g

2. 4-aminobenzoate synthase
   4-amino-4-deoxychorismate -> Pyruvate + H+ + 4-Aminobenzoate  (cytosol)
   Genes: YALI0D16269g

3. dihydrofolate synthase
   L-Glutamate + ATP + Dihydropteroate -> H+ + Phosphate + ADP + 7,8-Dihydrofolate  (cytosol)
   Genes: YALI0A10032g or YALI0E24497g

4. dihydrofolate reductase
   H+ + NADPH + 7,8-Dihydrofolate -> NADP+ + 5,6,7,8-Tetrahydrofolate  (cytosol)
   Genes: YALI0C12771g

5. tetrahydrofolate:L-glutamate gamma-ligase (ADP-forming)
   L-Glutamate + ATP + 5,6,7,8-Tetrahydrofolate <-> H+ + Phosphate + ADP + Tetrahydrofolyl Glu 2  (cytosol)
   Genes: YALI0A10032g or YALI0E24497g

6. dihydrofolate reductase
   H+ + NADPH + 7,8-Dihydrofolate -> 5,6,7,8-Tetrahydrofolate + NADP+  (mitochondrion)
   Genes: YALI0C12771g

7. dihydroneopterin aldolase
   Dihydroneopterin -> 6-hydroxymethyl dihydropterin + Glycolaldehyde  (mitochondrion)
   Genes: YALI0A02541g

8. 2-amino-4-hydroxy-6-hydroxymethyldihydropteridine diphosphokinase
   6-hydroxymethyl dihydropterin + ATP -> H+ + 6-hydroxymethyl-dihydropterin pyrophosphate + AMP  (mitochondrion)
   Genes: YALI0A02541g

9. dihydropteroate synthase
   6-hydroxymethyl-dihydropterin pyrophosphate + 4-Aminobenzoate -> Diphosphate + Dihydropteroate  (mitochondrion)
   Genes: YALI0A02541g

10. dihydropteroate synthase
   6-hydroxymethyl dihydropterin + 4-Aminobenzoate -> H2O + Dihydropteroate  (mitochondrion)
   Genes: YALI0A02541g

11. dihydroneopterin monophosphate dephosphorylase
   H2O + Dihydroneopterin monophosphate -> Phosphate + Dihydroneopterin  (cytosol)
   Genes: YALI0E33495g

12. GTP cyclohydrolase I
   H2O + GTP -> H+ + Formate + 2-Amino-4-hydroxy-6-(erythro-1,2,3-trihydroxypropyl)dihydropteridine triphosphate  (cytosol)
   Genes: YALI0A10310g

13. alkaline phosphatase (dihydroneopterin)
   3 H2O + 2-Amino-4-hydroxy-6-(erythro-1,2,3-trihydroxypropyl)dihydropteridine triphosphate -> 2 H+ + 3 Phosphate + Dihydroneopterin  (cytosol)
   Genes: YALI0F16709g

Subsystem: Folate biosynthesis